Amino sugar and nucleotide sugar metabolism in Saccharomyces cerevisiae
Subsystem of Lu2019 - Genome scale metabolic model for Saccharomyces cerevisiae - yeastGEM8.5.0 (BioModels BIOMD0000001063), a genome-scale metabolic model of Saccharomyces cerevisiae. It holds 22 reactions and 26 genes.
The model assigns no subsystems; reactions are grouped by the KEGG pathway of their KEGG reaction, so a group may be only a fragment of its pathway.

1. galactokinase, EC 2.7.1.6
   ATP + D-galactose => ADP + alpha-D-galactose 1-phosphate + H+  (cytoplasm)
   Genes: GAL1

2. galactose-1-phosphate uridylyltransferase, EC 2.7.7.12
   alpha-D-galactose 1-phosphate + H+ + UTP => diphosphate + UDP-D-galactose  (cytoplasm)
   Genes: GAL7

3. UDPglucose 4-epimerase, EC 5.1.3.2, 5.1.3.3
   UDP-D-glucose <=> UDP-D-galactose  (cytoplasm)
   Genes: GAL10
   Note: MetaNetX ID curated (PR #220) | KEGG ID curated (PR #220)

4. UDPglucose--hexose-1-phosphate uridylyltransferase, EC 2.7.7.12
   alpha-D-galactose 1-phosphate + UDP-D-glucose <=> D-glucose 1-phosphate + UDP-D-galactose  (cytoplasm)
   Genes: GAL7
   Note: MetaNetX ID curated (PR #220)

5. UTP-glucose-1-phosphate uridylyltransferase, EC 2.7.7.9
   D-glucose 1-phosphate + H+ + UTP <=> diphosphate + UDP-D-glucose  (cytoplasm)
   Genes: YHL012W or UGP1
   Evidence: PMID 7588797
   Note: MetaNetX ID curated (PR #220)

6. glutamine-fructose-6-phosphate transaminase, EC 2.6.1.16
   D-fructose 6-phosphate + L-glutamine => alpha-D-glucosamine 6-phosphate + L-glutamate  (cytoplasm)
   Genes: YMR084W or GFA1
   Evidence: PMID 2656689
   Note: alternative MetaNetX ID MNXR124393 (PR #220)

7. N-acetylglucosamine-6-phosphate synthase, EC 2.3.1.4
   acetyl-CoA + alpha-D-glucosamine 6-phosphate => CoA + H+ + N-acetyl-D-glucosamine 6-phosphate  (cytoplasm)
   Genes: GNA1
   Evidence: PMID 9867860
   Note: alternative MetaNetX ID MNXR124394 (PR #220) | rxnDirection curated (PR #227)

8. phosphoacetylglucosamine mutase, EC 5.4.2.3
   N-acetyl-D-glucosamine 6-phosphate <=> N-acetyl-alpha-D-glucosamine 1-phosphate  (cytoplasm)
   Genes: PCM1
   Evidence: PMID 8174553

9. UDP-N-acetylglucosamine diphosphorylase, EC 2.7.7.23
   H+ + N-acetyl-alpha-D-glucosamine 1-phosphate + UTP <=> diphosphate + UDP-N-acetyl-alpha-D-glucosamine  (cytoplasm)
   Genes: QRI1
   Evidence: PMID 16408321

10. chitin synthase, EC 2.4.1.16
   UDP-N-acetyl-alpha-D-glucosamine => chitin + H+ + UDP  (cytoplasm)
   Genes: CHS3 or CHS2 or CHS1
   Evidence: PMID 16408321

11. chitin deacetylase, EC 3.5.1.41
   chitin [cytoplasm] + H2O [cytoplasm] => acetate [cytoplasm] + chitosan [cell envelope] + H+ [cytoplasm]
   Genes: CDA1 or CDA2
   Note: alternative MetaNetX ID MNXR96718 (PR #220)

12. [1,4-(N-Acetyl-beta-D-glucosaminyl)]n glycanohydrolase, EC 3.2.1.14
   chitin + H2O <=> N-Acetyl-D-glucosamine  (cytoplasm)
   Genes: CTS2 or CTS1
   Note: added after new annotation (PR #142)

13. phosphoglucosamine mutase, EC 5.4.2.3
   alpha-D-glucosamine 1-phosphate <=> alpha-D-glucosamine 6-phosphate  (cytoplasm)
   Genes: PCM1
   Evidence: PMID 8174553

14. hexokinase (D-mannose:ATP), EC 2.7.1.1
   ATP + D-mannose => ADP + D-mannose 6-phosphate + H+  (cytoplasm)
   Genes: NGK1 [YLR446W] or HXK1 or HXK2

15. phosphomannomutase, EC 5.4.2.8
   D-mannose 1-phosphate <=> D-mannose 6-phosphate  (cytoplasm)
   Genes: SEC53

16. mannose-1-phosphate guanylyltransferase, EC 2.7.7.13
   D-mannose 1-phosphate + GTP + H+ => diphosphate + GDP-alpha-D-mannose  (cytoplasm)
   Genes: PSA1

17. NADH:ferricytochrome-b5 oxidoreductase, EC 1.6.2.2
   NADH + 2 Ferricytochrome b5 <=> H+ + 2 Ferrocytochrome b5  (endoplasmic reticulum membrane)
   Genes: CBR1 or PGA3
   Note: added after new annotation (PR #142)

18. NADH-cytochrome b5 reductase 1 (EC 1.6.2.2) (Microsomal cytochrome b reductase) (P35)
   NADH + 2 Ferricytochrome b5 <=> H+ + NAD + 2 Ferrocytochrome b5  (mitochondrion)
   Genes: CBR1 or MCR1 or PGA3
   Note: added after new annotation (PR #142)

19. ATP:alpha-D-galactose 1-phosphotransferase
   ATP + alpha-D-Galactose => ADP + alpha-D-galactose 1-phosphate + H+  (cytoplasm)
   Genes: GAL3
   Note: added after new annotation (PR #142)

20. ATP:alpha-D-glucose 6-phosphotransferase, EC 2.7.1.1
   ATP + alpha-D-Glucose => ADP + H+ + alpha-D-Glucose 6-phosphate  (cytoplasm)
   Genes: NGK1 [YLR446W]
   Note: added after new annotation (PR #142)

21. ATP:D-glucosamine 6-phosphotransferase, EC 2.7.1.1
   ATP + D-Glucosamine => ADP + alpha-D-glucosamine 6-phosphate + H+  (cytoplasm)
   Genes: NGK1 [YLR446W]
   Note: added after new annotation (PR #142)

22. ATP:D-fructose 6-phosphotransferase, EC 2.7.1.1
   ATP + beta-D-Fructose => ADP + H+ + beta-D-Fructose 6-phosphate  (cytoplasm)
   Genes: NGK1 [YLR446W]
   Note: added after new annotation (PR #142)